Glucosinolate biosynthesis in Neosartorya fumigata (strain ATCC MYA-4609 / Af293 / CBS 101355 / FGSC A1100)
Subsystem of Path2Models BMID000000141325, a genome-scale metabolic model of Neosartorya fumigata (strain ATCC MYA-4609 / Af293 / CBS 101355 / FGSC A1100). It holds 3 reactions and 3 genes.
The model assigns no subsystems; reactions are grouped by the KEGG pathway of their KEGG reaction, so a group may be only a fragment of its pathway. Arrows are two-way because the pipeline did not curate directions.

1. L-Valine:2-oxoglutarate aminotransferase, EC 2.6.1.42, 2.6.1.6
   3-methyl-2-oxobutanoate + L-glutamate ⇌ L-valine zwitterion + 2-oxoglutarate  (intracellular)
   Genes: AFUA_1G01680 or AFUA_2G10420 or AFUA_4G06160

2. L-Isoleucine:2-oxoglutarate aminotransferase, EC 2.6.1.42, 2.6.1.67
   2-oxoglutarate + L-isoleucine zwitterion ⇌ (S)-3-methyl-2-oxovalerate + L-glutamate  (intracellular)
   Genes: AFUA_1G01680 or AFUA_2G10420 or AFUA_4G06160

3. L-Leucine:2-oxoglutarate aminotransferase, EC 2.6.1.42, 2.6.1.6, 2.6.1.67
   4-methyl-2-oxopentanoate + L-glutamate ⇌ L-leucine zwitterion + 2-oxoglutarate  (intracellular)
   Genes: AFUA_1G01680 or AFUA_2G10420 or AFUA_4G06160

Genes: AFUA_1G01680, AFUA_2G10420, AFUA_4G06160